ROS detoxification in Enterococcus mundtii crl1656
Subsystem of AGORA2 Enterococcus mundtii crl1656, a genome-scale metabolic model of Enterococcus mundtii crl1656, version 2.01. It holds 3 reactions and 3 genes.

1. Superoxide Dismutase, EC 1.15.1.1
   2 H+ + 2 superoxide -> Hydrogen peroxide + O2  (cytosol)
   Genes: IOW_RS0105695

2. hydrogen peroxide reductase (thioredoxin), EC 1.11.1.7
   Hydrogen peroxide + Reduced thioredoxin -> 2 H2O + Oxidized thioredoxin  (cytosol)
   Genes: IOW_RS0100985

3. Hydrogen-Peroxide:Hydrogen-Peroxide Oxidoreductase Ec:1.11.1.6
   2 Hydrogen peroxide -> 2 H2O + O2  (cytosol)
   Genes: IOW_RS0112000

Genes: IOW_RS0105695, IOW_RS0100985, IOW_RS0112000